# De Novo Triacylglycerol Biosynthesis TG(22:1(13Z)/20:3(5Z,8Z,11Z)/22:6(4Z,7Z,10Z,13Z,16Z,19Z)) (PW174072)

Organism: Rattus norvegicus
Category: Metabolic
Propagated by homology from PW024455

## Reactions among these elements
1. Dihydroxyacetone phosphate + NADH => Glycerol 3-phosphate + NAD; catalysed by Glycerol-3-phosphate dehydrogenase [NAD(+)], cytoplasmic
2. Erucoyl-CoA + Glycerol 3-phosphate => Coenzyme A + LysoPA(22:1(13Z)/0:0); catalysed by Glycerol-3-phosphate acyltransferase (Gpat2)
3. LysoPA(22:1(13Z)/0:0) + Meadoyl-CoA => Coenzyme A + PA(22:1(13Z)/20:3(5Z,8Z,11Z)); catalysed by 1-Acyl-sn-glycerol-3-phosphate acyltransferase
4. PA(22:1(13Z)/20:3(5Z,8Z,11Z)) + Water => DG(22:1(13Z)/20:3(5Z,8Z,11Z)/0:0) + Phosphate; catalysed by Phosphatidate phosphatase
5. DG(22:1(13Z)/20:3(5Z,8Z,11Z)/0:0) + Docosahexaenoyl-CoA => TG(22:1(13Z)/20:3(5Z,8Z,11Z)/22:6(4Z,7Z,10Z,13Z,16Z,19Z)) + Coenzyme A; catalysed by Diacylglycerol O-acyltransferase

## Proteins
Glycerol-3-phosphate dehydrogenase [NAD(+)], cytoplasmic (Gpd1, Q5I0F4)

## Metabolites
Coenzyme A; DG(22:1(13Z)/20:3(5Z,8Z,11Z)/0:0); Dihydroxyacetone phosphate; Docosahexaenoyl-CoA; Erucoyl-CoA; Glycerol 3-phosphate; Hydrogen Ion; LysoPA(22:1(13Z)/0:0); Meadoyl-CoA; NAD; NADH; PA(22:1(13Z)/20:3(5Z,8Z,11Z)); Phosphate; TG(22:1(13Z)/20:3(5Z,8Z,11Z)/22:6(4Z,7Z,10Z,13Z,16Z,19Z)); Water

## Summary
A triglyceride (TG, triacylglycerol, TAG, or triacylglyceride) is an ester derived from glycerol and three fatty acids. Triglycerides are the main constituents of body fat in humans and other animals, as well as vegetable fat. They are also present in the blood to enable the bidirectional transference of adipose fat and blood glucose from the liver, and are a major component of human skin oils. (Wikipedia) De novo biosynthesis of triglycerides is also known as the phosphatidic acid pathway, and it is mainly associated with the liver and adipose tissue. All membrane-localized enzymes are coloured dark green in the image. First, dihydroxyacetone phosphate (or glycerone phosphate) from glycolysis is used by the cytosolic enzyme glycerol-3-phosphate dehydrogenase [NAD(+)] to synthesize sn-glycerol 3-phosphate. Second, the mitochondrial outer membrane enzyme glycerol-3-phosphate acyltransferase esterifies an acyl-group to the sn-1 position of sn-glycerol 3-phosphate to form 1-acyl-sn-glycerol 3-phosphate (lysophosphatidic acid or LPA). The next three steps are localized to the endoplasmic reticulum membrane. The enzyme 1-acyl-sn-glycerol-3-phosphate acyltransferase converts LPA into phosphatidic acid (1,2-diacyl-sn-glycerol 3-phosphate) by esterifying an acyl-group to the sn-2 position of the glycerol backbone. Next, magnesium-dependent phosphatidate phosphatase catalyzes the conversion of phosphatidic acid into diacylglycerol. Last, the enzyme diacylglycerol O-acyltransferase synthesizes triacylglycerol from diacylglycerol and a fatty acyl-CoA.